SRR9222043.asm1 (Gibbons-Lab/2021_microbiome_course_data): Fatty acid activation
Organism: an organism or community that the file does not name
3 reactions and 1 gene.
The model file names no subsystems; reactions are grouped by the subsystem or pathway that their identifiers have in BiGG, VMH, KEGG or MetaCyc, so a group may be only a fragment of its pathway.

1. Fatty acid  CoA ligase  hexadecanoate, EC 6.2.1.3
   ATP + CoA + Hexadecanoate (n-C16:0) -> AMP + Palmitoyl-CoA (n-C16:0CoA) + Diphosphate  (cytosol)
   Genes: k141_25_13

2. Fatty acid  CoA ligase  hexadecenoate
   ATP + CoA + Hexadecenoate (n-C16:1) -> AMP + Hexadecenoyl-CoA (n-C16:1CoA) + Diphosphate  (cytosol)
   Genes: k141_25_13

3. Fatty acid  CoA ligase  octadecenoate
   ATP + CoA + Octadecenoate (n-C18:1) -> AMP + Octadecenoyl-CoA (n-C18:1CoA) + Diphosphate  (cytosol)
   Genes: k141_25_13